Pathway: Metabolic pathways - Variovorax sp. PAMC 28711 (part 4 of 7)
KEGG pathway vaa01100
Organism: Variovorax sp. PAMC 28711 (Prokaryotes > Bacteria > Betaproteobacteria > Variovorax)
Projected from a reference pathway through KEGG orthologs, so not all of it need apply to this organism.

NAD biosynthesis, tryptophan => quinolinate => NAD (module M00912, partly present):
Step 6: 2-Amino-3-carboxymuconate semialdehyde <=> Quinolinate. Quinolinate + H2O <=> 2-Amino-3-carboxymuconate semialdehyde (R04293). Non-enzymatic.
Step 7: Quinolinate <=> Nicotinate D-ribonucleotide. Reaction R03348. No gene is listed for this step.
Step 8: Nicotinate D-ribonucleotide <=> Deamino-NAD+. ATP + Nicotinate D-ribonucleotide <=> Diphosphate + Deamino-NAD+ (R03005, EC 2.7.7.1, 2.7.7.18). Catalysed by nicotinate-nucleotide adenylyltransferase: AX767_19290; HTH-type transcriptional regulator, transcriptional repressor of NAD biosynthesis genes: AX767_07830; bifunctional NMN adenylyltransferase/nudix hydrolase: AX767_07815, AX767_13760.
Step 9: Deamino-NAD+ <=> NAD+. ATP + Deamino-NAD+ + Ammonia <=> AMP + Diphosphate + NAD+ (R00189, EC 6.3.1.5). Catalysed by NAD+ synthase: AX767_12815. Alternatively: ATP + Deamino-NAD+ + L-Glutamine + H2O <=> AMP + Diphosphate + NAD+ + L-Glutamate (R00257, EC 6.3.5.1). Catalysed by NAD+ synthase (glutamine-hydrolysing): AX767_20690.

Shikimate pathway, phosphoenolpyruvate + erythrose-4P => chorismate (module M00022, partly present):
Step 1: Phosphoenolpyruvate + D-Erythrose 4-phosphate <=> 2-Dehydro-3-deoxy-D-arabino-heptonate 7-phosphate. Phosphoenolpyruvate + D-Erythrose 4-phosphate + H2O <=> 2-Dehydro-3-deoxy-D-arabino-heptonate 7-phosphate + Orthophosphate (R01826, EC 2.5.1.54). Catalysed by 3-deoxy-7-phosphoheptulonate synthase: AX767_06810.
Step 2: 2-Dehydro-3-deoxy-D-arabino-heptonate 7-phosphate <=> 3-Dehydroquinate. 2-Dehydro-3-deoxy-D-arabino-heptonate 7-phosphate <=> 3-Dehydroquinate + Orthophosphate (R03083, EC 4.2.3.4). Catalysed by 3-dehydroquinate synthase: AX767_05605.
Step 3: 3-Dehydroquinate <=> 3-Dehydroshikimate. 3-Dehydroquinate <=> 3-Dehydroshikimate + H2O (R03084, EC 4.2.1.10). Catalysed by 3-dehydroquinate dehydratase II: AX767_16290.
Step 4: 3-Dehydroshikimate <=> Shikimate. Shikimate + NADP+ <=> 3-Dehydroshikimate + NADPH + H+ (R02413, EC 1.1.1.25). Catalysed by shikimate dehydrogenase: aroE (AX767_06855).
Step 5: Shikimate <=> Shikimate 3-phosphate. ATP + Shikimate <=> ADP + Shikimate 3-phosphate (R02412, EC 2.7.1.71). Catalysed by shikimate kinase: AX767_05610.
Step 6: Shikimate 3-phosphate <=> 5-O-(1-Carboxyvinyl)-3-phosphoshikimate. Reaction R03460. No gene is listed for this step.
Step 7: 5-O-(1-Carboxyvinyl)-3-phosphoshikimate <=> Chorismate. Reaction R01714. No gene is listed for this step.

Glyoxylate cycle (module M00012, partly present):
Step 1: Acetyl-CoA + Oxaloacetate <=> Citrate. Reaction R00351. No gene is listed for this step.
Step 2: Citrate <=> cis-Aconitate. Reaction R01325 (AX767_15305), as in step 2 of module M00009.
Step 3: cis-Aconitate <=> Isocitrate. Reaction R01900 (AX767_15305), as in step 2 of module M00009.
Step 4: Isocitrate <=> Glyoxylate. Isocitrate <=> Succinate + Glyoxylate (R00479, EC 4.1.3.1). Catalysed by isocitrate/methylisocitrate lyase: AX767_17195.
Step 5: Acetyl-CoA + Glyoxylate <=> (S)-Malate. (S)-Malate + CoA <=> Acetyl-CoA + H2O + Glyoxylate (R00472, EC 2.3.3.9). Catalysed by malate synthase: AX767_12235.
Step 6: (S)-Malate <=> Oxaloacetate. Reaction R00342 (AX767_15285), as in step 2 of module M00168.

Pyridoxal phosphate biosynthesis, erythrose-4P => pyridoxal-P (module M00124, partly present):
Step 1: D-Erythrose 4-phosphate <=> 4-Phospho-D-erythronate. Reaction R01825. No gene is listed for this step.
Step 2: 4-Phospho-D-erythronate <=> 2-Oxo-3-hydroxy-4-phosphobutanoate. Reaction R04210. No gene is listed for this step.
Step 3: 2-Oxo-3-hydroxy-4-phosphobutanoate <=> O-Phospho-4-hydroxy-L-threonine. O-Phospho-4-hydroxy-L-threonine + 2-Oxoglutarate <=> 2-Oxo-3-hydroxy-4-phosphobutanoate + L-Glutamate (R05085, EC 2.6.1.52). Catalysed by phosphoserine aminotransferase: AX767_15995.
Step 4: O-Phospho-4-hydroxy-L-threonine <=> 2-Amino-3-oxo-4-phosphonooxybutyrate. O-Phospho-4-hydroxy-L-threonine + NAD+ <=> 2-Amino-3-oxo-4-phosphonooxybutyrate + NADH + H+ (R05681, EC 1.1.1.262). Catalysed by 4-hydroxythreonine-4-phosphate dehydrogenase: AX767_05415.
Step 5: 2-Amino-3-oxo-4-phosphonooxybutyrate <=> 3-Amino-2-oxopropyl phosphate. 2-Amino-3-oxo-4-phosphonooxybutyrate <=> 3-Amino-2-oxopropyl phosphate + CO2 (R07406, EC 1.1.1.262). Catalysed by 4-hydroxythreonine-4-phosphate dehydrogenase: AX767_05415.
Step 6: 3-Amino-2-oxopropyl phosphate <=> Pyridoxine phosphate. 3-Amino-2-oxopropyl phosphate + 1-Deoxy-D-xylulose 5-phosphate <=> Pyridoxine phosphate + Orthophosphate + 2 H2O (R05838, EC 2.6.99.2). Catalysed by pyridoxine 5-phosphate synthase: AX767_15145.
Step 7: Pyridoxine phosphate <=> Pyridoxal phosphate. Pyridoxine phosphate + Oxygen <=> Hydrogen peroxide + Pyridoxal phosphate (R00278, EC 1.4.3.5). Catalysed by pyridoxamine 5'-phosphate oxidase: AX767_03265.

Trehalose biosynthesis, D-glucose-1P => trehalose (module M00565, partly present):
Step 1: D-Glucose 1-phosphate <=> ADP-glucose. Reaction R00948 (glgC), as in step 3 of module M00854.
Step 2: ADP-glucose <=> Amylose. Reaction R02421 (AX767_11820), as in step 4 of module M00854.
Step 3: Amylose <=> Starch. Reaction R02110 (AX767_11845), as in step 5 of module M00854.
Step 4: Starch <=> Maltodextrin. Starch + n H2O <=> (n+1) Maltodextrin (R11261, EC 3.2.1.68). Catalysed by isoamylase: AX767_10865.
Step 5: Maltodextrin <=> 1-alpha-D-[(1->4)-alpha-D-Glucosyl](n-1)-alpha-D-glucopyranoside. Reaction R01824. No gene is listed for this step.
Step 6: 1-alpha-D-[(1->4)-alpha-D-Glucosyl](n-1)-alpha-D-glucopyranoside <=> alpha,alpha-Trehalose. 1-alpha-D-[(1->4)-alpha-D-Glucosyl](n-1)-alpha-D-glucopyranoside + H2O <=> alpha,alpha-Trehalose + Maltodextrin (R11256, EC 3.2.1.141). Catalysed by maltooligosyltrehalose trehalohydrolase: AX767_16205.

Pyrimidine deoxyribonucleotide biosynthesis, UDP => dTTP (module M00938, partly present):
Step 1: UDP <=> dUDP. Reaction R02018 (AX767_06750, AX767_06755), as in step 7 of module M00053.
Step 2: dUDP <=> dUTP. Reaction R02331 (AX767_00760), as in step 8 of module M00053.
Step 3: dUTP <=> dUMP. Reaction R02100. No gene is listed for this step.
Step 4: dUMP <=> dTMP. dUMP + 5,10-Methylenetetrahydrofolate <=> Dihydrofolate + dTMP (R02101, EC 2.1.1.45). Catalysed by thymidylate synthase: AX767_03405.
Step 5: dTMP <=> dTDP. ATP + dTMP <=> ADP + dTDP (R02094, EC 2.7.4.9). Catalysed by dTMP kinase: AX767_19850.
Step 6: dTDP <=> dTTP. ATP + dTDP <=> ADP + dTTP (R02093, EC 2.7.4.6). Catalysed by nucleoside-diphosphate kinase: AX767_00760.

Methylcitrate cycle (module M00982, partly present):
Step 1: Oxaloacetate + Propanoyl-CoA <=> 2-Methylcitrate. Reaction R00931. No gene is listed for this step.
Step 2: 2-Methylcitrate <=> 2-Methyl-trans-aconitate. Reaction R11263. No gene is listed for this step.
Step 3: 2-Methyl-trans-aconitate <=> (Z)-But-2-ene-1,2,3-tricarboxylate. Reaction R11264. No gene is listed for this step.
Step 4: (Z)-But-2-ene-1,2,3-tricarboxylate <=> (2S,3R)-3-Hydroxybutane-1,2,3-tricarboxylate. (2S,3R)-3-Hydroxybutane-1,2,3-tricarboxylate <=> (Z)-But-2-ene-1,2,3-tricarboxylate + H2O (R04425, EC 4.2.1.99). Catalysed by aconitate hydratase 2 / 2-methylisocitrate dehydratase: AX767_15305.
Step 5: (2S,3R)-3-Hydroxybutane-1,2,3-tricarboxylate <=> Succinate. (2S,3R)-3-Hydroxybutane-1,2,3-tricarboxylate <=> Pyruvate + Succinate (R00409, EC 4.1.3.30). Catalysed by isocitrate/methylisocitrate lyase: AX767_17195.
Step 6: Succinate <=> Fumarate. Reaction R02164 (AX767_15265, sdhB, AX767_09085, AX767_15275, AX767_09090, AX767_15270), as in step 8 of module M00009.
Step 7: Fumarate <=> (S)-Malate. Reaction R01082 (AX767_18445, AX767_18455), as in step 9 of module M00009.
Step 8: (S)-Malate <=> Oxaloacetate. Reaction R00342 (AX767_15285), as in step 2 of module M00168.

Pyrimidine degradation, uracil => beta-alanine, thymine => 3-aminoisobutanoate (module M00046, partly present):
Step 1: Uracil <=> 5,6-Dihydrouracil. Reaction R00978 or R00977. No gene is listed for this step.
Step 2: 5,6-Dihydrouracil <=> 3-Ureidopropionate. 5,6-Dihydrouracil + H2O <=> 3-Ureidopropionate (R02269, EC 3.5.2.2). Catalysed by dihydropyrimidinase: AX767_04545.
Step 3: 3-Ureidopropionate <=> beta-Alanine. 3-Ureidopropionate + H2O <=> beta-Alanine + CO2 + Ammonia (R00905, EC 3.5.1.6). Catalysed by beta-ureidopropionase / N-carbamoyl-L-amino-acid hydrolase: AX767_04280.
Step 4: New starting compound: Thymine <=> (R)-5,6-Dihydrothymine. Reaction R01415 or R11026. No gene is listed for this step.
Step 5: (R)-5,6-Dihydrothymine <=> (R)-3-Ureidoisobutyrate. (R)-5,6-Dihydrothymine + H2O <=> (R)-3-Ureidoisobutyrate (R03055, EC 3.5.2.2). Catalysed by dihydropyrimidinase: AX767_04545.
Step 6: (R)-3-Ureidoisobutyrate <=> (R)-3-Amino-2-methylpropanoate. (R)-3-Ureidoisobutyrate + H2O <=> (R)-3-Amino-2-methylpropanoate + CO2 + Ammonia (R04666, EC 3.5.1.6). Catalysed by beta-ureidopropionase / N-carbamoyl-L-amino-acid hydrolase: AX767_04280.

Histidine degradation, histidine => N-formiminoglutamate => glutamate (module M00045, partly present):
Step 1: L-Histidine <=> Urocanate. L-Histidine <=> Urocanate + Ammonia (R01168, EC 4.3.1.3). Catalysed by histidine ammonia-lyase: AX767_09950.
Step 2: Urocanate <=> 4-Imidazolone-5-propanoate. 4-Imidazolone-5-propanoate <=> Urocanate + H2O (R02914, EC 4.2.1.49). Catalysed by urocanate hydratase: AX767_09945.
Step 3: 4-Imidazolone-5-propanoate <=> N-Formimino-L-glutamate. 4-Imidazolone-5-propanoate + H2O <=> N-Formimino-L-glutamate (R02288, EC 3.5.2.7). Catalysed by imidazolonepropionase: AX767_09935.
Step 4: N-Formimino-L-glutamate <=> N-Formyl-L-glutamate. N-Formimino-L-glutamate + H2O <=> N-Formyl-L-glutamate + Ammonia (R02286, EC 3.5.3.13). Catalysed by formimidoylglutamate deiminase: AX767_09930.
Step 5: N-Formyl-L-glutamate <=> L-Glutamate. Reaction R00525. No gene is listed for this step.

Purine degradation, xanthine => urea (module M00546, partly present):
Step 1: Xanthine <=> Urate. Reaction R02103 (AX767_04795, AX767_04790, AX767_04225, AX767_04220, AX767_04785), as in step 7 of module M00958.
Step 2: Urate <=> 5-Hydroxyisourate. Urate + NADH + H+ + Oxygen <=> 5-Hydroxyisourate + NAD+ + H2O (R09514, EC 1.14.13.113). Catalysed by FAD-dependent urate hydroxylase: AX767_01600.
Step 3: 5-Hydroxyisourate <=> 5-Hydroxy-2-oxo-4-ureido-2,5-dihydro-1H-imidazole-5-carboxylate. 5-Hydroxyisourate + H2O <=> 5-Hydroxy-2-oxo-4-ureido-2,5-dihydro-1H-imidazole-5-carboxylate (R06601, EC 3.5.2.17). Catalysed by 5-hydroxyisourate hydrolase: AX767_04265, AX767_15885.
Step 4: 5-Hydroxy-2-oxo-4-ureido-2,5-dihydro-1H-imidazole-5-carboxylate <=> (S)-Allantoin. Reaction R06604. No gene is listed for this step.
Step 5: (S)-Allantoin <=> Allantoate. (S)-Allantoin + H2O <=> Allantoate (R02425, EC 3.5.2.5). Catalysed by allantoinase: AX767_04275.
Step 6: Allantoate <=> Urea. Reaction R02422. No gene is listed for this step.

Galactonate degradation, De Ley-Doudoroff pathway, galactonate => glycerate-3P (module M00552, partly present):
Step 1: D-Galactonate <=> 2-Dehydro-3-deoxy-D-galactonate. Reaction R03033. No gene is listed for this step.
Step 2: 2-Dehydro-3-deoxy-D-galactonate <=> 2-Dehydro-3-deoxy-6-phospho-D-galactonate. ATP + 2-Dehydro-3-deoxy-D-galactonate <=> ADP + 2-Dehydro-3-deoxy-6-phospho-D-galactonate (R03387, EC 2.7.1.58). Catalysed by 2-dehydro-3-deoxygalactonokinase: AX767_03130.
Step 3: 2-Dehydro-3-deoxy-6-phospho-D-galactonate <=> D-Glyceraldehyde 3-phosphate. 2-Dehydro-3-deoxy-6-phospho-D-galactonate <=> Pyruvate + D-Glyceraldehyde 3-phosphate (R01064, EC 4.1.2.21). Catalysed by 2-dehydro-3-deoxyphosphogalactonate aldolase: AX767_03135.
Step 4: D-Glyceraldehyde 3-phosphate <=> 3-Phospho-D-glyceroyl phosphate. Reaction R01061 (AX767_10770), as in step 6 of module M00001.
Step 5: 3-Phospho-D-glyceroyl phosphate <=> 3-Phospho-D-glycerate. Reaction R01512 (AX767_11385), as in step 7 of module M00001.

Fatty acid biosynthesis, initiation (module M00082, partly present):
Step 1: Acetyl-CoA <=> Malonyl-CoA. ATP + Acetyl-CoA + HCO3- <=> ADP + Orthophosphate + Malonyl-CoA (R00742, EC 6.4.1.2). Catalysed by acetyl-CoA carboxylase, biotin carboxylase subunit: AX767_06780; acetyl-CoA carboxylase carboxyl transferase subunit alpha: AX767_18140; acetyl-CoA carboxylase biotin carboxyl carrier protein: AX767_06785, AX767_07105.
Step 2: Malonyl-CoA <=> Malonyl-[acyl-carrier protein]. Malonyl-CoA + Acyl-carrier protein <=> CoA + Malonyl-[acyl-carrier protein] (R01626, EC 2.3.1.39). Catalysed by [acyl-carrier-protein] S-malonyltransferase: AX767_15070.
Step 3: From the substrate of step 1: Acetyl-CoA <=> Acetyl-[acyl-carrier protein]. Reaction R01624. No gene is listed for this step.
Step 4: Acetyl-[acyl-carrier protein] + Malonyl-[acyl-carrier protein] <=> Acetoacetyl-[acp]. Reaction R04355 (AX767_09355, AX767_10330, AX767_15085, AX767_19245), as in step 1 of module M00083.
* Alternative to steps 3-4: Acetyl-CoA + Malonyl-[acyl-carrier protein] <=> Acetoacetyl-[acp]. Acetyl-CoA + Malonyl-[acyl-carrier protein] <=> Acetoacetyl-[acp] + CoA + CO2 (R10707, EC 2.3.1.180). Catalysed by 3-oxoacyl-[acyl-carrier-protein] synthase III: AX767_15065, AX767_20765.

GABA (gamma-Aminobutyrate) shunt (module M00027, partly present):
Step 1: L-Glutamate <=> 4-Aminobutanoate. L-Glutamate <=> 4-Aminobutanoate + CO2 (R00261, EC 4.1.1.15). Catalysed by glutamate decarboxylase: AX767_20525.
Step 2: 4-Aminobutanoate <=> Succinate semialdehyde. Reaction R01648 or R10178. No gene is listed for this step.
Step 3: Succinate semialdehyde <=> Succinate. Succinate semialdehyde + NAD+ + H2O <=> Succinate + NADH + H+ (R00713, EC 1.2.1.16). Catalysed by succinate-semialdehyde dehydrogenase / glutarate-semialdehyde dehydrogenase: AX767_15735. Alternatively: Succinate semialdehyde + NADP+ + H2O <=> Succinate + NADPH + H+ (R00714, EC 1.2.1.16, 1.2.1.79). Catalysed by succinate-semialdehyde dehydrogenase / glutarate-semialdehyde dehydrogenase: AX767_15735.

Adenine ribonucleotide biosynthesis, IMP => ADP,ATP (module M00049, partly present):
Step 1: IMP <=> N6-(1,2-Dicarboxyethyl)-AMP. Reaction R01135. No gene is listed for this step.
Step 2: N6-(1,2-Dicarboxyethyl)-AMP <=> AMP. N6-(1,2-Dicarboxyethyl)-AMP <=> Fumarate + AMP (R01083, EC 4.3.2.2). Catalysed by adenylosuccinate lyase: AX767_11190.
Step 3: AMP <=> ADP. ATP + AMP <=> 2 ADP (R00127, EC 2.7.4.3). Catalysed by adenylate kinase: AX767_19020.
Step 4: ADP <=> ATP. ATP + NDP <=> ADP + Nucleoside triphosphate (R00331, EC 2.7.4.6). Catalysed by nucleoside-diphosphate kinase: AX767_00760.

Pyrimidine ribonucleotide biosynthesis, UMP => UDP/UTP,CDP/CTP (module M00052, partly present):
Step 1: UMP <=> UDP. ATP + UMP <=> ADP + UDP (R00158, EC 2.7.4.22). Catalysed by uridylate kinase: AX767_18825.
Step 2: UDP <=> UTP. ATP + UDP <=> ADP + UTP (R00156, EC 2.7.4.6). Catalysed by nucleoside-diphosphate kinase: AX767_00760.
Step 3: UTP <=> CTP. Reaction R00571 or R00573. No gene is listed for this step.
Step 4: CTP <=> CDP. ATP + CDP <=> ADP + CTP (R00570, EC 2.7.4.6). Catalysed by nucleoside-diphosphate kinase: AX767_00760.

Polyamine biosynthesis, arginine => agmatine => putrescine => spermidine (module M00133, partly present):
Step 1: L-Arginine <=> Agmatine. L-Arginine <=> Agmatine + CO2 (R00566, EC 4.1.1.19). Catalysed by arginine decarboxylase: AX767_19465.
Step 2: Agmatine <=> Putrescine. Reaction R01157. No gene is listed for this step.
Step 3: New starting compound: S-Adenosyl-L-methionine <=> S-Adenosylmethioninamine. S-Adenosyl-L-methionine + H+ <=> S-Adenosylmethioninamine + CO2 (R00178, EC 4.1.1.50). Catalysed by S-adenosylmethionine decarboxylase: AX767_10760.
Step 4: S-Adenosylmethioninamine + Putrescine <=> Spermidine. S-Adenosylmethioninamine + Putrescine <=> 5'-Methylthioadenosine + Spermidine (R01920, EC 2.5.1.16). Catalysed by spermidine synthase: AX767_10730.

C1-unit interconversion, prokaryotes (module M00140, partly present):
Step 1: Tetrahydrofolate <=> 5,10-Methylenetetrahydrofolate. Reaction R00945 (glyA), as in step 1 of module M00346.
Step 2: 5,10-Methylenetetrahydrofolate <=> 5,10-Methenyltetrahydrofolate. 5,10-Methylenetetrahydrofolate + NADP+ <=> 5,10-Methenyltetrahydrofolate + NADPH (R01220, EC 1.5.1.5). Catalysed by methylenetetrahydrofolate dehydrogenase (NADP+) / methenyltetrahydrofolate cyclohydrolase: AX767_00895.
Step 3: 5,10-Methenyltetrahydrofolate <=> 10-Formyltetrahydrofolate. 5,10-Methenyltetrahydrofolate + H2O <=> 10-Formyltetrahydrofolate + H+ (R01655, EC 3.5.4.9). Catalysed by methylenetetrahydrofolate dehydrogenase (NADP+) / methenyltetrahydrofolate cyclohydrolase: AX767_00895.
Step 4: 10-Formyltetrahydrofolate <=> Tetrahydrofolate. Reaction R00943. No gene is listed for this step.

Entner-Doudoroff pathway, glucose-6P => glyceraldehyde-3P + pyruvate (module M00008, partly present):
Step 1: beta-D-Glucose 6-phosphate <=> D-Glucono-1,5-lactone 6-phosphate. Reaction R02736 (AX767_03785, AX767_05855), as in step 1 of module M00004.
Step 2: D-Glucono-1,5-lactone 6-phosphate <=> 6-Phospho-D-gluconate. Reaction R02035. No gene is listed for this step.
Step 3: 6-Phospho-D-gluconate <=> 2-Dehydro-3-deoxy-6-phospho-D-gluconate. 6-Phospho-D-gluconate <=> 2-Dehydro-3-deoxy-6-phospho-D-gluconate + H2O (R02036, EC 4.2.1.12). Catalysed by phosphogluconate dehydratase: AX767_03240.
Step 4: 2-Dehydro-3-deoxy-6-phospho-D-gluconate <=> D-Glyceraldehyde 3-phosphate + Pyruvate (R05605, EC 4.1.2.14). Catalysed by 2-dehydro-3-deoxyphosphogluconate aldolase / (4S)-4-hydroxy-2-oxoglutarate aldolase: AX767_03235.

Assimilatory sulfate reduction, sulfate => H2S (module M00176, partly present):
Step 1: Sulfate <=> Adenylyl sulfate. ATP + Sulfate <=> Diphosphate + Adenylyl sulfate (R00529, EC 2.7.7.4). Catalysed by sulfate adenylyltransferase subunit 1: AX767_20440; sulfate adenylyltransferase subunit 2: AX767_20435.
Step 2: Adenylyl sulfate <=> 3'-Phosphoadenylyl sulfate. Reaction R00509. No gene is listed for this step.
Step 3: 3'-Phosphoadenylyl sulfate <=> Sulfite. Thioredoxin + 3'-Phosphoadenylyl sulfate <=> Thioredoxin disulfide + Sulfite + Adenosine 3',5'-bisphosphate (R02021, EC 1.8.4.8). Catalysed by phosphoadenosine phosphosulfate reductase: AX767_20430.
Step 4: Sulfite <=> Hydrogen sulfide. Hydrogen sulfide + 3 NADP+ + 3 H2O <=> Sulfite + 3 NADPH + 3 H+ (R00858, EC 1.8.1.2). Catalysed by sulfite reductase (NADPH) flavoprotein alpha-component: AX767_16910; sulfite reductase (NADPH) hemoprotein beta-component: AX767_20420.

Isoleucine biosynthesis, pyruvate => 2-oxobutanoate (module M00535, partly present):
Step 1: Pyruvate <=> (R)-2-Methylmalate. Reaction R07399. No gene is listed for this step.
Step 2: (R)-2-Methylmalate <=> 2-Methylmaleate. (R)-2-Methylmalate <=> 2-Methylmaleate + H2O (R03896, EC 4.2.1.35). Catalysed by 3-isopropylmalate/(R)-2-methylmalate dehydratase large subunit: AX767_01690, AX767_15235; 3-isopropylmalate/(R)-2-methylmalate dehydratase small subunit: AX767_01695, AX767_15230.
Step 3: 2-Methylmaleate <=> D-erythro-3-Methylmalate. 2-Methylmaleate + H2O <=> D-erythro-3-Methylmalate (R03898, EC 4.2.1.35). Catalysed by 3-isopropylmalate/(R)-2-methylmalate dehydratase large subunit: AX767_01690, AX767_15235; 3-isopropylmalate/(R)-2-methylmalate dehydratase small subunit: AX767_01695, AX767_15230.
Step 4: D-erythro-3-Methylmalate <=> 2-Oxobutanoate. 2-Oxobutanoate + CO2 + NADH + H+ <=> D-erythro-3-Methylmalate + NAD+ (R00994, EC 1.1.1.85). Catalysed by 3-isopropylmalate dehydrogenase: AX767_15225.

Glycine cleavage system (module M00621, partly present):
Step 1: Glycine + Lipoylprotein <=> [Protein]-S8-aminomethyldihydrolipoyllysine + CO2. Reaction R03425. No gene is listed for this step.
Step 2: [Protein]-S8-aminomethyldihydrolipoyllysine + Tetrahydrofolate <=> Dihydrolipoylprotein + 5,10-Methylenetetrahydrofolate + Ammonia (R04125, EC 2.1.2.10). Catalysed by glycine cleavage system T protein (aminomethyltransferase): gcvT (AX767_01240).
Step 3: Dihydrolipoylprotein <=> Lipoylprotein. Dihydrolipoylprotein + NAD+ <=> Lipoylprotein + NADH + H+ (R03815, EC 1.8.1.4). Catalysed by dihydrolipoyl dehydrogenase: AX767_00810, AX767_00865.
Step 4: From the substrate of step 2: Glycine + Tetrahydrofolate <=> Ammonia + 5,10-Methylenetetrahydrofolate. Glycine + Tetrahydrofolate + NAD+ <=> 5,10-Methylenetetrahydrofolate + Ammonia + CO2 + NADH + H+ (R01221, EC 1.4.1.27). Catalysed by dihydrolipoyl dehydrogenase: AX767_00810, AX767_00865; glycine cleavage system T protein (aminomethyltransferase): gcvT; glycine cleavage system H protein: AX767_01245.

Dimethylsulfoniopropionate (DMSP) degradation, demethylation pathway, DMSP => methanethiol (module M00990, partly present):
Step 1: S,S-Dimethyl-beta-propiothetin <=> 3-(Methylthio)propanoate. Reaction R10333. No gene is listed for this step.
Step 2: 3-(Methylthio)propanoate <=> 3-(Methylthio)propanoyl-CoA. ATP + 3-(Methylthio)propanoate + CoA <=> AMP + Diphosphate + 3-(Methylthio)propanoyl-CoA (R10820, EC 6.2.1.44). Catalysed by 3-(methylthio)propionyl---CoA ligase: AX767_20155.
Step 3: 3-(Methylthio)propanoyl-CoA <=> 3-(Methylthio)acryloyl-CoA. 3-(Methylthio)propanoyl-CoA + Acceptor <=> 3-(Methylthio)acryloyl-CoA + Reduced acceptor (R11130, EC 1.3.99.41). Catalysed by 3-(methylsulfanyl)propanoyl-CoA dehydrogenase: AX767_01820, AX767_07315.
Step 4: 3-(Methylthio)acryloyl-CoA <=> Methanethiol + Acetaldehyde. 3-(Methylthio)acryloyl-CoA + 2 H2O <=> Acetaldehyde + Methanethiol + CoA + CO2 (R10936, EC 4.2.1.155). Catalysed by (methylthio)acryloyl-CoA hydratase: AX767_13925.

GDP-D-Rha4N biosynthesis, Fru-6P => GDP-D-Rha4N (module M01006, partly present):
Step 1: D-Fructose 6-phosphate <=> D-Mannose 6-phosphate. D-Mannose 6-phosphate <=> D-Fructose 6-phosphate (R00772, EC 5.3.1.8). Catalysed by mannose-1-phosphate guanylyltransferase / mannose-6-phosphate isomerase: cpsB (AX767_07535), cpsB (AX767_15000).
Step 2: D-Mannose 6-phosphate <=> D-Mannose 1-phosphate. Reaction R01818. No gene is listed for this step.
Step 3: D-Mannose 1-phosphate <=> GDP-mannose. GTP + D-Mannose 1-phosphate <=> Diphosphate + GDP-mannose (R00885, EC 2.7.7.13). Catalysed by mannose-1-phosphate guanylyltransferase / mannose-6-phosphate isomerase: cpsB.
Step 4: GDP-mannose <=> GDP-4-dehydro-6-deoxy-D-mannose. Reaction R00888 (AX767_07540), as in step 1 of module M01016.
Step 5: GDP-4-dehydro-6-deoxy-D-mannose <=> GDP-4-amino-4,6-dideoxy-alpha-D-mannose. Reaction R10460. No gene is listed for this step.

C10-C20 isoprenoid biosynthesis, bacteria (module M00364, partly present):
Step 1: Dimethylallyl diphosphate + Isopentenyl diphosphate <=> Geranyl diphosphate. Dimethylallyl diphosphate + Isopentenyl diphosphate <=> Diphosphate + Geranyl diphosphate (R01658, EC 2.5.1.1). Catalysed by farnesyl diphosphate synthase: AX767_15690.
Step 2: Geranyl diphosphate + Isopentenyl diphosphate <=> trans,trans-Farnesyl diphosphate. Geranyl diphosphate + Isopentenyl diphosphate <=> Diphosphate + trans,trans-Farnesyl diphosphate (R02003, EC 2.5.1.10). Catalysed by farnesyl diphosphate synthase: AX767_15690.
Step 3: trans,trans-Farnesyl diphosphate + Isopentenyl diphosphate <=> Geranylgeranyl diphosphate. Reaction R02061. No gene is listed for this step.

Methionine degradation (module M00035, partly present):
Step 1: L-Methionine <=> S-Adenosyl-L-methionine. Orthophosphate + Diphosphate + S-Adenosyl-L-methionine <=> ATP + L-Methionine + H2O (R00177, EC 2.5.1.6). Catalysed by S-adenosylmethionine synthetase: AX767_05705.
Step 2: S-Adenosyl-L-methionine <=> S-Adenosyl-L-homocysteine. Reaction R04858. No gene is listed for this step.
Step 3: S-Adenosyl-L-homocysteine <=> L-Homocysteine. S-Adenosyl-L-homocysteine + H2O <=> Adenosine + L-Homocysteine (R00192, EC 3.13.2.1). Catalysed by adenosylhomocysteinase: AX767_13445.
Step 4: L-Serine + L-Homocysteine <=> L-Cystathionine. Reaction R01290. No gene is listed for this step.

Propanoyl-CoA metabolism, propanoyl-CoA => succinyl-CoA (module M00741, partly present):
Step 1: Propanoyl-CoA <=> (S)-Methylmalonyl-CoA. ATP + Propanoyl-CoA + HCO3- <=> ADP + Orthophosphate + (S)-Methylmalonyl-CoA (R01859, EC 6.4.1.3). Catalysed by propionyl-CoA carboxylase alpha subunit: AX767_01020; propionyl-CoA carboxylase beta subunit: AX767_01025.
Step 2: (S)-Methylmalonyl-CoA <=> (R)-Methylmalonyl-CoA. Reaction R02765. No gene is listed for this step.
Step 3: (R)-Methylmalonyl-CoA <=> Succinyl-CoA (R00833, EC 5.4.99.2). Catalysed by methylmalonyl-CoA mutase: AX767_01040.

Glycogen degradation, glycogen => glucose-6P (module M00855, partly present):
Step 1: Starch <=> D-Glucose 1-phosphate. Starch + Orthophosphate <=> Amylose + D-Glucose 1-phosphate (R02111, EC 2.4.1.1). Catalysed by glycogen phosphorylase: AX767_11815; glycogen debranching enzyme: AX767_11830.
Step 2: D-Glucose 1-phosphate <=> D-Glucose 6-phosphate (R08639, EC 5.4.2.2). Catalysed by phosphoglucomutase: AX767_20205.

GDP-DDmanHep biosynthesis, sedoheptulose-7P => GDP-DDmanHep (module M01028, partly present):
Step 1: Sedoheptulose 7-phosphate <=> D-glycero-alpha-D-manno-Heptose 7-phosphate (R09769, EC 5.3.1.28). Catalysed by D-sedoheptulose 7-phosphate isomerase: AX767_08525.
Step 2: D-glycero-alpha-D-manno-Heptose 7-phosphate <=> D-glycero-alpha-D-manno-Heptose 1,7-bisphosphate. Reaction R09770. No gene is listed for this step.
Step 3: D-glycero-alpha-D-manno-Heptose 1,7-bisphosphate <=> D-glycero-alpha-D-manno-Heptose 1-phosphate. D-glycero-alpha-D-manno-Heptose 1,7-bisphosphate + H2O <=> D-glycero-alpha-D-manno-Heptose 1-phosphate + Orthophosphate (R09771, EC 3.1.3.83). Catalysed by D-glycero-D-manno-heptose 1,7-bisphosphate phosphatase: AX767_13195.
Step 4: D-glycero-alpha-D-manno-Heptose 1-phosphate <=> GDP-D-glycero-alpha-D-manno-heptose. Reaction R09772. No gene is listed for this step.

Zeaxanthin biosynthesis, lycopene => beta-carotene => zeaxanthin (module M01045, partly present):
Step 1: Lycopene <=> gamma-Carotene (R05341, EC 5.5.1.19). Catalysed by lycopene beta-cyclase: AX767_17625.
Step 2: gamma-Carotene <=> beta-Carotene (R03824, EC 5.5.1.19). Catalysed by lycopene beta-cyclase: AX767_17625.
Step 3: beta-Carotene => beta-Cryptoxanthin. Reaction R07558. No gene is listed for this step.
Step 4: beta-Cryptoxanthin => Zeaxanthin. Reaction R07559. No gene is listed for this step.

Further reactions:
* 3-Hydroxypropionyl-CoA <=> Propenoyl-CoA. 3-Hydroxypropionyl-CoA <=> Propenoyl-CoA + H2O (R03045, EC 4.2.1.17). Catalysed by enoyl-CoA hydratase: AX767_13595.
* 3-Oxo-OPC8-CoA <=> OPC6-CoA. OPC6-CoA + Acetyl-CoA <=> CoA + 3-Oxo-OPC8-CoA (R07891, EC 2.3.1.16). Catalysed by acetyl-CoA acyltransferase: AX767_04035, AX767_11980, AX767_20110, AX767_07300.
* 3-Oxo-OPC6-CoA <=> OPC4-CoA. OPC4-CoA + Acetyl-CoA <=> CoA + 3-Oxo-OPC6-CoA (R07895, EC 2.3.1.16). Catalysed by acetyl-CoA acyltransferase: AX767_04035, AX767_11980, AX767_20110, AX767_07300.
* 3-Oxo-OPC4-CoA <=> (+)-7-Isojasmonic acid CoA. (+)-7-Isojasmonic acid CoA + Acetyl-CoA <=> CoA + 3-Oxo-OPC4-CoA (R07899, EC 2.3.1.16). Catalysed by acetyl-CoA acyltransferase: AX767_04035, AX767_11980, AX767_20110, AX767_07300.
* Acetoacetyl-CoA <=> (R)-3-Hydroxybutanoyl-CoA. (R)-3-Hydroxybutanoyl-CoA + NADP+ <=> Acetoacetyl-CoA + NADPH + H+ (R01977, EC 1.1.1.36). Catalysed by acetoacetyl-CoA reductase: AX767_01080.
* 2-Oxoglutarate <=> L-Glutamate. L-Glutamate + NADP+ + H2O <=> 2-Oxoglutarate + Ammonia + NADPH + H+ (R00248, EC 1.4.1.13, 1.4.1.3). Catalysed by glutamate dehydrogenase (NAD(P)+): AX767_08435; glutamate synthase (NADPH) large chain: AX767_05575; glutamate synthase (NADPH) small chain: gltD (AX767_05570).
* D-Erythrose 4-phosphate + Glycerone phosphate <=> Sedoheptulose 1,7-bisphosphate. Sedoheptulose 1,7-bisphosphate <=> Glycerone phosphate + D-Erythrose 4-phosphate (R01829, EC 4.1.2.13). Catalysed by fructose-bisphosphate aldolase, class I: AX767_03675, AX767_11405.
* 5'-Methylthioadenosine <=> 5-Methylthio-D-ribose. 5'-Methylthioadenosine + H2O <=> Adenine + 5-Methylthio-D-ribose (R01401, EC 3.2.2.9). Catalysed by adenosylhomocysteine nucleosidase: AX767_11755.
* 5'-Methylthioadenosine <=> S-Methyl-5-thio-D-ribose 1-phosphate. 5'-Methylthioadenosine + Orthophosphate <=> Adenine + S-Methyl-5-thio-D-ribose 1-phosphate (R01402, EC 2.4.2.28). Catalysed by purine-nucleoside/S-methyl-5'-thioadenosine phosphorylase / adenosine deaminase: AX767_01130.
* 4-Methylthio-2-oxobutanoic acid <=> L-Methionine. 4-Methylthio-2-oxobutanoic acid + L-Glutamate <=> L-Methionine + 2-Oxoglutarate (R07396, EC 2.6.1.57). Catalysed by aromatic-amino-acid transaminase: AX767_00995.
* Uroporphyrinogen III <=> Precorrin 2. 2 S-Adenosyl-L-methionine + Uroporphyrinogen III <=> 2 S-Adenosyl-L-homocysteine + Precorrin 2 (R03194, EC 2.1.1.107). Catalysed by uroporphyrin-III C-methyltransferase: AX767_02525; uroporphyrin-III C-methyltransferase: AX767_14940.
* Sirohydrochlorin <=> Cobalt-sirohydrochlorin. Sirohydrochlorin + Cobalt ion <=> Cobalt-sirohydrochlorin + 2 H+ (R05807, EC 4.99.1.3). Catalysed by sirohydrochlorin cobaltochelatase: AX767_19415.
* Cobyrinate <=> Cob(II)yrinate a,c diamide. Cobyrinate + 2 L-Glutamine + 2 ATP + 2 H2O <=> Cob(II)yrinate a,c diamide + 2 L-Glutamate + 2 ADP + 2 Orthophosphate (R05815, EC 6.3.5.11). Catalysed by cobyrinic acid a,c-diamide synthase: AX767_18560.
* Geranylgeranyl diphosphate <=> Prephytoene diphosphate. 2 Geranylgeranyl diphosphate <=> Diphosphate + Prephytoene diphosphate (R02065, EC 2.5.1.32). Catalysed by 15-cis-phytoene synthase: AX767_18365.
* Prephytoene diphosphate <=> 15-cis-Phytoene. Prephytoene diphosphate <=> Diphosphate + 15-cis-Phytoene (R04218, EC 2.5.1.32). Catalysed by 15-cis-phytoene synthase: AX767_18365.
* 5-Oxopentanoate <=> Glutarate. 5-Oxopentanoate + NAD+ + H2O <=> Glutarate + NADH + H+ (R02401, EC 1.2.1.20). Catalysed by succinate-semialdehyde dehydrogenase / glutarate-semialdehyde dehydrogenase: AX767_15735.
* Glutarate <=> Glutaryl-CoA. Glutarate + Succinyl-CoA <=> Glutaryl-CoA + Succinate (R13035, EC 2.8.3.-). Catalysed by glutaryl-CoA transferase: AX767_10115.
* Glutaryl-CoA <=> Crotonoyl-CoA. Glutaryl-CoA + Electron-transferring flavoprotein <=> Crotonoyl-CoA + Reduced electron-transferring flavoprotein + CO2 (R02488, EC 1.3.8.6). Catalysed by glutaryl-CoA dehydrogenase: AX767_10120.
* 1,4-Dihydroxy-2-naphthoyl-CoA <=> 1,4-Dihydroxy-2-naphthoate. 1,4-Dihydroxy-2-naphthoyl-CoA + H2O <=> 1,4-Dihydroxy-2-naphthoate + CoA (R07262, EC 3.1.2.28). Catalysed by 1,4-dihydroxy-2-naphthoyl-CoA hydrolase: AX767_10175.
* L-2-Aminoadipate <=> 2-Oxoadipate. L-2-Aminoadipate + 2-Oxoglutarate <=> 2-Oxoadipate + L-Glutamate (R01939, EC 2.6.1.39). Catalysed by 2-aminoadipate transaminase: AX767_13065, AX767_18695.
* Hydrogenobyrinate <=> Hydrogenobyrinate a,c diamide. Hydrogenobyrinate + 2 L-Glutamine + 2 ATP + 2 H2O <=> Hydrogenobyrinate a,c diamide + 2 Orthophosphate + 2 L-Glutamate + 2 ADP (R05224, EC 6.3.5.9). Catalysed by cobyrinic acid a,c-diamide synthase: AX767_18560.
* Hydrogenobyrinate a,c diamide <=> Cob(II)yrinate a,c diamide. Hydrogenobyrinate a,c diamide + Cobalt ion + ATP + H2O <=> Cob(II)yrinate a,c diamide + Orthophosphate + ADP + H+ (R05227, EC 6.6.1.2). Catalysed by cobaltochelatase CobN: AX767_18600.
* 2-Phosphoglycolate <=> Glycolate. 2-Phosphoglycolate + H2O <=> Glycolate + Orthophosphate (R01334, EC 3.1.3.18). Catalysed by phosphoglycolate phosphatase: AX767_12675, AX767_15020.
* Glycolate + Oxygen <=> Glyoxylate + Hydrogen peroxide (R00475, EC 1.1.3.15). Catalysed by glycolate dehydrogenase FAD-linked subunit: AX767_08340; glycolate dehydrogenase FAD-binding subunit: glcE (AX767_09515); glycolate dehydrogenase iron-sulfur subunit: glcF (AX767_09510).
* Glyoxylate + L-Glutamate <=> 2-Oxoglutarate + Glycine. Glycine + 2-Oxoglutarate <=> Glyoxylate + L-Glutamate (R00372, EC 2.6.1.-). Catalysed by 2-aminoadipate transaminase: AX767_13065, AX767_18695.
* Glyoxylate <=> Glycine. L-Alanine + Glyoxylate <=> Pyruvate + Glycine (R00369, EC 2.6.1.-). Catalysed by 2-aminoadipate transaminase: AX767_13065, AX767_18695.
* Hydroxypyruvate <=> D-Glycerate. D-Glycerate + NADP+ <=> Hydroxypyruvate + NADPH + H+ (R01392, EC 1.1.1.79, 1.1.1.81). Catalysed by glyoxylate/hydroxypyruvate/2-ketogluconate reductase: AX767_16755.
* Uridine <=> alpha-D-Ribose 1-phosphate. Uridine + Orthophosphate <=> Uracil + alpha-D-Ribose 1-phosphate (R01876, EC 2.4.2.2). Catalysed by purine/pyrimidine-nucleoside phosphorylase: AX767_03915.
* 4-Amino-2-methyl-5-(phosphooxymethyl)pyrimidine <=> 4-Amino-5-hydroxymethyl-2-methylpyrimidine diphosphate. ATP + 4-Amino-2-methyl-5-(phosphooxymethyl)pyrimidine <=> ADP + 4-Amino-5-hydroxymethyl-2-methylpyrimidine diphosphate (R04509, EC 2.7.4.7). Catalysed by hydroxymethylpyrimidine/phosphomethylpyrimidine kinase: AX767_13690.
* Thiamin monophosphate <=> Thiamin diphosphate. ATP + Thiamin monophosphate <=> ADP + Thiamin diphosphate (R00617, EC 2.7.4.16). Catalysed by thiamine-monophosphate kinase: AX767_12390.
* Demethylmenaquinol <=> Menaquinol. Demethylmenaquinol + S-Adenosyl-L-methionine <=> Menaquinol + S-Adenosyl-L-homocysteine (R09736, EC 2.1.1.163). Catalysed by demethylmenaquinone methyltransferase / 2-methoxy-6-polyprenyl-1,4-benzoquinol methylase: AX767_05105.
* UDP-glucose <=> UDP-glucuronate. UDP-glucose + H2O + 2 NAD+ <=> UDP-glucuronate + 2 NADH + 2 H+ (R00286, EC 1.1.1.22). Catalysed by UDPglucose 6-dehydrogenase: AX767_07640.
* D-Xylulose <=> D-Xylulose 5-phosphate. ATP + D-Xylulose <=> ADP + D-Xylulose 5-phosphate (R01639, EC 2.7.1.17). Catalysed by xylulokinase: AX767_10960.
* trans-Cinnamate <=> cis-3-(3-Carboxyethenyl)-3,5-cyclohexadiene-1,2-diol. trans-Cinnamate + Oxygen + NADH + H+ <=> cis-3-(3-Carboxyethenyl)-3,5-cyclohexadiene-1,2-diol + NAD+ (R06783, EC 1.14.12.19). Catalysed by 3-phenylpropionate/trans-cinnamate dioxygenase ferredoxin reductase component: AX767_04700.
